One subsystem of Lactobacillus plantarum strain FlyG11.1.6 (Tjmoutinho/Lactobacillus), a genome-scale metabolic model of Lactiplantibacillus plantarum: 10 reactions and 18 genes.
The model file names no subsystems; reactions are grouped by the subsystem or pathway that their identifiers have in BiGG, VMH, KEGG or MetaCyc, so a group may be only a fragment of its pathway.

1. ATP:alpha-D-glucose-1-phosphate adenylyltransferase, EC 2.7.7.27
   ATP + Glucose-1-phosphate <=> PPi + ADPglucose  (cytosol)
   Genes: 1590_._613_._peg_._2981 and 1590_._613_._peg_._2982

2. alpha,alpha-Trehalose:orthophosphate beta-D-glucosyltransferase, EC 2.4.1.64
   Phosphate + TRHL <=> D-Glucose + beta-D-Glucose 1-phosphate  (cytosol)
   Genes: 1590_._613_._peg_._1725 or 1590_._613_._peg_._307

3. Maltose:phosphate 1-beta-D-glucosyltransferase, EC 2.4.1.8
   Phosphate + Maltose <=> D-Glucose + beta-D-Glucose 1-phosphate  (cytosol)
   Genes: 1590_._613_._peg_._1725 or 1590_._613_._peg_._307

4. alpha,alpha-Trehalose-6-phosphate phosphoglucohydrolase, EC 3.2.1.122, 3.2.1.93
   H2O + Trehalose 6-phosphate <=> D-Glucose + D-glucose-6-phosphate  (cytosol)
   Genes: 1590_._613_._peg_._1651 or 1590_._613_._peg_._1652 or 1590_._613_._peg_._2249

5. Maltodextrin glucosidase (maltotriose), EC 2.4.1.8, 3.2.1.20
   H2O + Amylotriose <=> D-Glucose + Maltose  (cytosol)
   Genes: 1590_._613_._peg_._1713 or 1590_._613_._peg_._1716 or 1590_._613_._peg_._1717 or 1590_._613_._peg_._1732

6. maltose glucohydrolase, EC 3.2.1.20
   H2O + Maltose => 2 D-Glucose  (cytosol)
   Genes: (1590_._613_._peg_._1713 or 1590_._613_._peg_._1716 or 1590_._613_._peg_._1717 or 1590_._613_._peg_._1732) or (1590_._613_._peg_._53 or 1590_._613_._peg_._54) or 1590_._613_._peg_._2909

7. beta-D-Glucose 1-phosphate 1,6-phosphomutase, EC 5.4.2.6
   beta-D-Glucose 1-phosphate <=> beta-D-Glucose 6-phosphate  (cytosol)
   Genes: (1590_._613_._peg_._2988 or 1590_._613_._peg_._3017) or (1590_._613_._peg_._2988 or 1590_._613_._peg_._3017)

8. cellobiose glucohydrolase, EC 3.2.1.21
   H2O + CELB => 2 beta-D-Glucose  (cytosol)
   Genes: 1590_._613_._peg_._2907

9. 3-phospho-D-glyceroyl-phosphate:alpha-D-glucose-1-phosphate 6-phosphotransferase, EC 2.7.1.106
   H+ + Glucose-1-phosphate + 1,3-Bisphospho-D-glycerate <=> 3-Phosphoglycerate + alpha-D-glucose-1,6-biphosphate  (cytosol)
   Genes: 1590_._613_._peg_._2528

10. cellobiose glucohydrolase, EC 3.2.1.21, 3.2.1.74
   H2O + CELB => 2 D-Glucose  (cytosol)
   Genes: 1590_._613_._peg_._2907

Subsystem: Starch and sucrose metabolism